One subsystem of AGORA2 Bacteroides vulgatus ERR2230095, a genome-scale metabolic model of Bacteroides vulgatus ERR2230095, version 2.01: 4 reactions and 2 genes.

1. Aminobutyraldehyde Dehydrogenase, EC 1.2.1.-, 1.2.1.19, 1.2.1.3
   4-Aminobutanal + H2O + NAD+ => 4-Aminobutanoate + 2 H+ + NADH  (cytosol)
   Genes: ERR2230095.contigs.RAST.CDS.1437
   Rhea 19108; KEGG R02549; MetaNetX MNXR95191

2. 4-Aminobutyraldehyde:nad[c]+ oxidoreductase, EC 1.2.1.3
   4-Aminobutanal + H2O + NADP+ <=> 4-Aminobutanoate + 2 H+ + NADPH  (cytosol)
   Genes: ERR2230095.contigs.RAST.CDS.1437
   MetaNetX MNXR14923

3. Aspartate 1-Decarboxylase, EC 4.1.1.11, 4.1.1.15
   L-aspartate + H+ => beta-alanine + CO2  (cytosol)
   Genes: ERR2230095.contigs.RAST.CDS.1748
   Rhea 19500; KEGG R00489; MetaNetX MNXR96077

4. Beta-Aminopropion Aldehyde:NAD+ Oxidoreductase
   beta-Aminopropion aldehyde + H2O + NAD+ => beta-alanine + 2 H+ + NADH  (cytosol)
   Genes: ERR2230095.contigs.RAST.CDS.1437
   MetaNetX MNXR95891

Subsystem: Beta-alanine metabolism